Sulfur metabolism in Clostridiales bacterium UBA4696 (metagenomic species pangenome msp_0596)
Subsystem of Gut microbiome atlas model msp_0596, a genome-scale metabolic model of Clostridiales bacterium UBA4696 (metagenomic species pangenome msp_0596). It holds 4 reactions.
The model file names no subsystems; reactions are grouped by the subsystem or pathway that their identifiers have in BiGG, VMH, KEGG or MetaCyc, so a group may be only a fragment of its pathway.

1. 3'-Phospho-5'-adenylyl sulfate 3'(2')-phosphohydrolase (rxn00360), EC 3.1.3.7
   H2O + 3-phosphoadenylylsulfate → Phosphate + H+ + APS  (cytosol)

2. Sulfur:oxygen oxidoreductase (rxn00565), EC 1.13.11.18
   H2O + O2 + S → H+ + Sulfite  (cytosol)

3. hydrogen-sulfide:NADP+ oxidoreductase (rxn00623), EC 1.8.1.2, 1.8.2.2
   3 NADPH + 4 H+ + Sulfite → 3 H2O + 3 NADP + H2S  (cytosol)

4. thiosulfate:6-decylubiquinone oxidoreductase (rxn04961), EC 1.8.5.2
   2 H+ + 2 H2S2O3 + Decylubiquinone ⇌ Tetrathionate + Decylubiquinol  (cytosol)